A KEGG organism pathway
Organism: Bacillus sp. KICET-1
Projected from a reference pathway through KEGG orthologs, so not all of it need apply to this organism.
Only part of this genome's gene assignments is listed here.

[Reactions]
Pyruvate => (S)-2-Acetolactate. (S)-2-Acetolactate + CO2 <=> 2 Pyruvate (R00226, EC 2.2.1.6). Catalysed by acetolactate synthase I/III small subunit: ilvN (OVA33_11065).
Itaconate <=> Itaconyl-CoA. ATP + Itaconate + CoA <=> ADP + Orthophosphate + Itaconyl-CoA (R02404, EC 6.2.1.5). Catalysed by succinyl-CoA synthetase alpha subunit: sucD (OVA33_16695); succinyl-CoA synthetase beta subunit: sucC (OVA33_16700).

This pathway is C5-Branched dibasic acid metabolism - Bacillus sp. KICET-1.
KEGG pathway baki00660
Class: Metabolism > Carbohydrate metabolism
